Chryseobacterium_0 (cgj-tang/MAMBO_MCMC_run): Valine, leucine and isoleucine biosynthesis
Organism: an organism or community that the file does not name
9 reactions and 6 genes.
The model file names no subsystems; reactions are grouped by the subsystem or pathway that their identifiers have in BiGG, VMH, KEGG or MetaCyc, so a group may be only a fragment of its pathway.

reaction | equation | compartment | EC | gene rule | PMID
3-Carboxy-3-hydroxy-4-methylpentanoate 3-methyl-2-oxobutanoate-lyase | H2O + Acetyl-CoA + 3-Methyl-2-oxobutanoate -> CoA + H+ + 2-Isopropylmalate | cytosol_0 | 2.3.3.13, 4.1.3.12 | kb|g.1984.peg.1682 | -
2-Isopropylmalate hydro-lyase | 2-Isopropylmalate <-> H2O + 2-Isopropylmaleate | cytosol_0 | 4.2.1.33 | (kb|g.1984.peg.1885) or (kb|g.1984.peg.1169) | -
3-Isopropylmalate hydro-lyase | 3-Isopropylmalate <-> H2O + 2-Isopropylmaleate | cytosol_0 | 4.2.1.33 | (kb|g.1984.peg.1169) and (kb|g.1984.peg.1885) | -
2 3 Dihydroxy 3 methylpentanoate hydro lyase | 2,3-Dihydroxy-3-methylvalerate -> H2O + 3MOP | cytosol_0 | 4.2.1.9 | kb|g.1984.peg.2725 | -
3-Isopropylmalate:NAD+ oxidoreductase | NAD + 3-Isopropylmalate <-> NADH + H+ + 2-isopropyl-3-oxosuccinate | cytosol_0 | 1.1.1.85 | kb|g.1984.peg.1009 | -
2-Oxo-4-methyl-3-carboxypentanoate decarboxylation | H+ + 2-isopropyl-3-oxosuccinate -> CO2 + 4MOP | cytosol_0 | - | unknown gene | -
2 3 Dihydroxy 3 methylpentanoate NADP oxidoreductase | NADP + 2,3-Dihydroxy-3-methylvalerate <-> NADPH + H+ + (R)-3-Hydroxy-3-methyl-2-oxopentanoate | cytosol_0 | 1.1.1.86 | kb|g.1984.peg.2885 | -
(S)-2-Aceto-2-hydroxybutanoate:NADP+ oxidoreductase (isomerizing) | 2-Aceto-2-hydroxybutanoate <-> (R)-3-Hydroxy-3-methyl-2-oxopentanoate | cytosol_0 | 1.1.1.86, 5.4.99.3 | kb|g.1984.peg.2885 | -
2 3 Dihydroxy 3 methylbutanoate NADP oxidoreductase | NADP + 2,3-Dihydroxy-isovalerate <-> NADPH + H+ + 2-Oxo-3-hydroxyisovalerate | cytosol_0 | 1.1.1.86 | kb|g.1984.peg.2885 | -

Genes: kb|g.1984.peg.1682, kb|g.1984.peg.2725, kb|g.1984.peg.1009, kb|g.1984.peg.2885, kb|g.1984.peg.1885, kb|g.1984.peg.1169